Path2Models BMID000000141461: Pyrimidine metabolism
Organism: Desulfovibrio africanus str. Walvis Bay
44 reactions and 38 genes.
The model assigns no subsystems; reactions are grouped by the KEGG pathway of their KEGG reaction, so a group may be only a fragment of its pathway. Arrows are two-way because the pipeline did not curate directions.

1. ATP:UMP phosphotransferase (MNXR56029_i), EC 2.7.4.14, 2.7.4.22, 2.7.4.25, 2.7.4.4
   UDP + ADP <-> ATP + UMP(2-)  (intracellular)
   Genes: Desaf_0174 or Desaf_1965

2. UMP:diphosphate phospho-alpha-D-ribosyltransferase (MNXR56037_i), EC 2.4.2.9
   uracil + 5-phosphoribosyl diphosphate <-> diphosphate(3-) + UMP(2-)  (intracellular)
   Genes: Desaf_2687 or Desaf_3228

3. Orotidine-5'-phosphate:diphosphate phospho-alpha-D-ribosyl-transferase (MNXR55810_i), EC 2.4.2.10
   orotate + 5-phosphoribosyl diphosphate <-> diphosphate(3-) + orotidine 5'-phosphate(3-)  (intracellular)
   Genes: Desaf_2419

4. orotidine-5'-phosphate carboxy-lyase (UMP-forming) (MNXR3967_i), EC 4.1.1.23
   H(+) + orotidine 5'-phosphate(3-) <-> CO(2) + UMP(2-)  (intracellular)
   Genes: Desaf_2116

5. Uridine 5'-monophosphate phosphohydrolase (MNXR3875_i), EC 3.1.3.1, 3.1.3.2, 3.1.3.25, 3.1.3.31, 3.1.3.5, 3.1.4.16
   H2O + UMP(2-) <-> uridine + phosphate  (intracellular)
   Genes: Desaf_2390

6. UDP-glucose glucophosphohydrolase (MNXR39729_i), EC 3.6.1.45, 3.6.1.8, 3.6.1.9
   H2O + UDP-D-glucose(2-) <-> 2 H(+) + UMP(2-) + alpha-D-glucose 1-phosphate(2-)  (intracellular)
   Genes: Desaf_2046

7. Uridine triphosphate pyrophosphohydrolase (MNXR3903_i), EC 3.1.3.31, 3.1.4.1, 3.6.1.19, 3.6.1.23, 3.6.1.8, 3.6.1.9
   H(+) + diphosphate(3-) + UMP(2-) <-> UTP (3-) + H2O  (intracellular)
   Genes: Desaf_2046 or Desaf_1565

8. UTP:RNA uridylyltransferase (MNXR59158_i), EC 2.7.7.48, 2.7.7.52, 2.7.7.6
   diphosphate(3-) + A 3'-phosphopolynucleotide <-> UTP (3-) + A 3'-phosphopolynucleotide  (intracellular)
   Genes: Desaf_0221 or Desaf_0222 or Desaf_2220 or Desaf_2683

9. polyribonucleotide:phosphate uridylyltransferase (MNXR59153_i), EC 2.7.7.8
   UDP + A 3'-phosphopolynucleotide <-> A 3'-phosphopolynucleotide + phosphate  (intracellular)
   Genes: Desaf_3751

10. CTP:RNA cytidylyltransferase (DNA-directed) (MNXR59157_i), EC 2.7.7.48, 2.7.7.6
   A 3'-phosphopolynucleotide + CTP(3-) <-> diphosphate(3-) + A 3'-phosphopolynucleotide  (intracellular)
   Genes: Desaf_0221 or Desaf_0222 or Desaf_2220 or Desaf_2683

11. polyribonucleotide:phosphate cytidylyltransferase (MNXR59155_i), EC 2.7.7.8
   CDP + A 3'-phosphopolynucleotide <-> A 3'-phosphopolynucleotide + phosphate  (intracellular)
   Genes: Desaf_3751

12. Deoxycytidine triphosphate:DNA deoxynucleotidyltransferase (DNA-directed) (MNXR14584_i), EC 2.7.7.7
   diphosphate(3-) + DNA <-> dCTP(3-) + DNA  (intracellular)
   Genes: Desaf_0384 or Desaf_0404 or Desaf_1192 or Desaf_2052 or Desaf_2337 or Desaf_2394 or Desaf_2888

13. 2'-Deoxyuridine 5'-triphosphate:oxydized-thioredoxin 2'-oxidoreductase (MNXR4649_i), EC 1.17.4.2
   thioredoxin + CTP(3-) <-> thioredoxin disulfide + H2O + dCTP(3-)  (intracellular)
   Genes: Desaf_1429

14. ATP:dCDP phosphotransferase (MNXR55764_i), EC 2.7.4.6
   H(+) + ATP + dCDP <-> dCTP(3-) + ADP  (intracellular)
   Genes: Desaf_2143

15. 2'-Deoxyuridine 5'-diphosphate:oxidized-thioredoxin 2'-oxidoreductase (MNXR55892_i), EC 1.17.4.1
   thioredoxin + UDP <-> thioredoxin disulfide + H2O + dUDP  (intracellular)
   Genes: Desaf_1089

16. ATP:dUDP phosphotransferase (MNXR55763_i), EC 2.7.4.6
   H(+) + ATP + dUDP <-> dUTP(3-) + ADP  (intracellular)
   Genes: Desaf_2143

17. 2'-Deoxyuridine 5'-triphosphate:oxydized-thioredoxin 2'-oxidoreductase (MNXR4651_i), EC 1.17.4.2
   thioredoxin disulfide + H2O + dUTP(3-) <-> UTP (3-) + thioredoxin  (intracellular)
   Genes: Desaf_1429

18. NADPH:oxidized-thioredoxin oxidoreductase (MNXR5117_i), EC 1.6.4.5, 1.8.1.9
   H(+) + thioredoxin disulfide + NADPH <-> thioredoxin + NADP(+)  (intracellular)
   Genes: Desaf_2490 or Desaf_2502 or Desaf_3113

19. 5,10-methylenetetrahydrofolate,NADPH:dUMP C-methyltransferase (MNXR16754_i), EC 2.1.1.148
   H(+) + (6R)-5,10-methylenetetrahydrofolate + dUMP + NADPH <-> dTMP + NADP(+) + (6S)-5,6,7,8-tetrahydrofolate  (intracellular)
   Genes: Desaf_0003

20. ATP:dTMP phosphotransferase (MNXR55303_i), EC 2.7.4.12, 2.7.4.9
   dTDP + ADP <-> dTMP + ATP  (intracellular)
   Genes: Desaf_2385

21. Thymidylate 5'-phosphohydrolase (MNXR3878_i), EC 3.1.3.35, 3.1.3.5
   H2O + dTMP <-> thymidine + phosphate  (intracellular)
   Genes: Desaf_2390

22. 2'-Deoxycytidine diphosphate:oxidized-thioredoxin 2'-oxidoreductase (MNXR55890_i), EC 1.17.4.1
   thioredoxin + CDP <-> thioredoxin disulfide + H2O + dCDP  (intracellular)
   Genes: Desaf_1089

23. ATP:dCMP phosphotransferase (MNXR55188_i), EC 2.7.4.14, 2.7.4.25, 2.7.4.-
   dCDP + ADP <-> dCMP(2-) + ATP  (intracellular)
   Genes: Desaf_1965

24. 2'-Deoxycytidine 5'-monophosphate phosphohydrolase (MNXR3876_i), EC 3.1.3.-, 3.1.3.5
   H2O + dCMP(2-) <-> 2'-deoxycytidine + phosphate  (intracellular)
   Genes: Desaf_2390

25. dCMP aminohydrolase (MNXR1461_i), EC 3.5.4.12, 3.5.4.14
   H(+) + H2O + dCMP(2-) <-> NH4(+) + dUMP  (intracellular)
   Genes: Desaf_2345

26. dUTP nucleotidohydrolase (MNXR1816_i), EC 3.6.1.19, 3.6.1.23
   H2O + dUTP(3-) <-> H(+) + diphosphate(3-) + dUMP  (intracellular)
   Genes: Desaf_0158 or Desaf_1565

27. ATP:dUMP phosphotransferase (MNXR56041_i), EC 2.7.4.14, 2.7.4.22, 2.7.4.25, 2.7.4.4, 2.7.4.9, 2.7.4.-
   dUDP + ADP <-> dUMP + ATP  (intracellular)
   Genes: Desaf_2385

28. deoxythymidine triphosphate:DNA deoxynucleotidyltransferase (DNA-directed) (MNXR14585_i), EC 2.7.7.7
   diphosphate(3-) + DNA <-> dTTP(3-) + DNA  (intracellular)
   Genes: Desaf_0384 or Desaf_0404 or Desaf_1192 or Desaf_2052 or Desaf_2337 or Desaf_2394 or Desaf_2888

29. ATP:dTDP phosphotransferase (MNXR55761_i), EC 2.7.4.6
   H(+) + dTDP + ATP <-> dTTP(3-) + ADP  (intracellular)
   Genes: Desaf_2143

30. CTP diphosphohydrolase (diphosphate-forming) (MNXR3899_i), EC 3.6.1.-, 3.6.1.19, 3.6.1.8
   H2O + CTP(3-) <-> H(+) + diphosphate(3-) + CMP  (intracellular)
   Genes: Desaf_2046

31. UTP:ammonia ligase (ADP-forming) (MNXR1317_i), EC 6.3.4.2
   2 H(+) + CTP(3-) + ADP + phosphate <-> UTP (3-) + NH4(+) + ATP  (intracellular)
   Genes: Desaf_3174

32. ATP:UDP phosphotransferase (MNXR55759_i), EC 2.7.4.6
   H(+) + UDP + ATP <-> UTP (3-) + ADP  (intracellular)
   Genes: Desaf_2143

33. UTP:L-glutamine amido-ligase (ADP-forming) (MNXR32700_i), EC 6.3.4.2
   2 H(+) + CTP(3-) + ADP + L-glutamate + phosphate <-> UTP (3-) + H2O + ATP + L-glutamine zwitterion  (intracellular)
   Genes: Desaf_3174

34. hydrogen-carbonate:L-glutamine amido-ligase (ADP-forming, carbamate-phosphorylating) (MNXR33037_i), EC 6.3.5.5
   H2O + 2 ATP + L-glutamine zwitterion + bicarbonate <-> 2 H(+) + carbamoyl phosphate(2-) + 2 ADP + L-glutamate + phosphate  (intracellular)
   Genes: Desaf_0113 or Desaf_0140

35. carbamoyl-phosphate:L-aspartate carbamoyltransferase (MNXR856_i), EC 2.1.3.2
   H(+) + N-carbamoyl-L-aspartate(2-) + phosphate <-> carbamoyl phosphate(2-) + L-aspartate(1-)  (intracellular)
   Genes: Desaf_0847

36. dCDP nucleotidohydrolase (MNXR55753_i), EC 3.6.1.12, 3.6.1.15, 3.6.1.19, 3.6.1.6, 3.6.1.9
   H2O + dCDP <-> H(+) + dCMP(2-) + phosphate  (intracellular)
   Genes: Desaf_1965

37. (S)-dihydroorotate:fumarate oxidoreductase (MNXR9364_i), EC 1.3.98.1
   orotate + succinate(2-) <-> (S)-dihydroorotate + fumarate(2-)  (intracellular)
   Genes: Desaf_0242

38. (S)-dihydroorotate amidohydrolase (MNXR1576_i), EC 3.5.2.3
   H2O + (S)-dihydroorotate <-> H(+) + N-carbamoyl-L-aspartate(2-)  (intracellular)
   Genes: Desaf_0848

39. (S)-dihydroorotate:quinone oxidoreductase (MNXR59294_i), EC 1.3.5.2
   orotate + a quinol <-> a quinone + (S)-dihydroorotate  (intracellular)
   Genes: Desaf_0242

40. (S)-dihydroorotate:NAD+ oxidoreductase (MNXR5700_i), EC 1.3.1.14, 1.3.3.2, 1.3.99.11
   H(+) + NADH(2-) + orotate <-> (S)-dihydroorotate + NAD(+)  (intracellular)
   Genes: Desaf_0242

41. ATP:CDP phosphotransferase (MNXR55760_i), EC 2.7.4.3, 2.7.4.6
   H(+) + CDP + ATP <-> CTP(3-) + ADP  (intracellular)
   Genes: Desaf_2143

42. ATP:CMP phosphotransferase (MNXR55182_i), EC 2.7.4.14, 2.7.4.25, 2.7.4.3
   CDP + ADP <-> ATP + CMP  (intracellular)
   Genes: Desaf_1965

43. Cytidine-5'-monophosphate phosphohydrolase (MNXR3877_i), EC 3.1.3.1, 3.1.3.2, 3.1.3.5
   H2O + CMP <-> cytidine + phosphate  (intracellular)
   Genes: Desaf_2390

44. deoxyuridine:orthophosphate 2-deoxy-D-ribosyltransferase (MNXR1813_i), EC 2.4.2.1, 2.4.2.2, 2.4.2.23, 2.4.2.4
   2'-deoxyuridine + phosphate <-> uracil + 2-deoxy-alpha-D-ribose 1-phosphate(2-)  (intracellular)
   Genes: Desaf_2266